Biosynthesis of ansamycins - Amycolatopsis sp. CA-230715
KEGG pathway amyz01051
Organism: Amycolatopsis sp. CA-230715 (Prokaryotes > Bacteria > Actinomycetota > Amycolatopsis)
Derived from the reference map by orthology, which does not show that the pathway is active here.
Only part of this genome's gene assignments is listed here.
Class: Metabolism > Metabolism of terpenoids and polyketides

Reactions
  Aminofructose 6-phosphate => Iminoerythrose 4-phosphate. Aminofructose 6-phosphate + D-Ribose 5-phosphate <=> Iminoerythrose 4-phosphate + Sedoheptulose 7-phosphate (R06590, EC 2.2.1.1). Catalysed by transketolase: fas2 (HUW46_01491), tkt (HUW46_07850).

Other genes on the map
  mmgB_3 (HUW46_07985): methoxymalonate biosynthesis protein [K16024]
  hbd (HUW46_08609): methoxymalonate biosynthesis protein [K16024]
